One subsystem of Model Exported from COBRA Toolbox (hongzhonglu/yeast_GEM_multi_omics_analysis), a genome-scale metabolic model of Saccharomyces cerevisiae S288C: 6 reactions and 6 genes.

reaction | equation | compartment | EC | gene rule | PMID
Putative aryl-alcohol dehydrogenase AAD3 (EC 1.1.1.-) | NAD + 3-chlorobenzyl alcohol <-> H+ + NADH + 3-chlorobenzaldehyde | cytoplasm | - | AAD3 or AAD4 or AAD10 or AAD14 or AAD15 or YPL088W | -
Putative aryl-alcohol dehydrogenase AAD3 (EC 1.1.1.-) | NAD + 3-hydroxybenzyl alcohol <-> H+ + NADH + 3-hydroxybenzaldehyde | cytoplasm | - | AAD3 or AAD4 or AAD10 or AAD14 or AAD15 or YPL088W | -
Putative aryl-alcohol dehydrogenase AAD3 (EC 1.1.1.-) | NAD + 3-methylbenzyl alcohol <-> H+ + NADH + 3-methylbenzaldehyde | cytoplasm | - | AAD3 or AAD4 or AAD10 or AAD14 or AAD15 or YPL088W | -
Putative aryl-alcohol dehydrogenase AAD3 (EC 1.1.1.-) | NAD + 4-isopropylbenzyl alcohol <-> H+ + NADH + p-cumic aldehyde | cytoplasm | - | AAD3 or AAD4 or AAD10 or AAD14 or AAD15 or YPL088W | -
Putative aryl-alcohol dehydrogenase AAD3 (EC 1.1.1.-) | NAD + 4-methylbenzyl alcohol <-> H+ + NADH + 4-methylbenzaldehyde | cytoplasm | - | AAD3 or AAD4 or AAD10 or AAD14 or AAD15 or YPL088W | -
Benzyl alcohol:NAD+ oxidoreductase | NAD + benzyl alcohol <-> H+ + NADH + benzaldehyde | cytoplasm | - | AAD3 or AAD4 or AAD10 or AAD14 or AAD15 or YPL088W | -

Subsystem: Methylglyoxal metabolism